Glycerolipid metabolism in Neisseria meningitidis serogroup B (strain M01-240149)
Subsystem of Path2Models BMID000000142824, a genome-scale metabolic model of Neisseria meningitidis serogroup B (strain M01-240149). It holds 5 reactions and 6 genes.
The model assigns no subsystems; reactions are grouped by the KEGG pathway of their KEGG reaction, so a group may be only a fragment of its pathway. Arrows are two-way because the pipeline did not curate directions.

reaction | equation | compartment | EC | gene rule | PMID
ATP:(R)-glycerate 3-phosphotransferase | H(+) + 3-phospho-D-glycerate + ADP ⇌ D-glycerate + ATP | intracellular | 2.7.1.31 | NMBM01240149_0882 | -
acyl-CoA:1-acyl-sn-glycerol-3-phosphate 2-O-acyltransferase | a 1,2-diacylglycerol-3-phosphate + CoA ⇌ 1-acyl-sn-glycerol 3-phosphate + acyl-CoA | intracellular | 2.3.1.51 | NMBM01240149_0149 or NMBM01240149_0859 | -
acyl-CoA:sn-glycerol-3-phosphate 1-O-acyltransferase | CoA + 1-acyl-sn-glycerol 3-phosphate ⇌ acyl-CoA + sn-glycerol 3-phosphate(2-) | intracellular | 2.3.1.15 | NMBM01240149_0279 or NMBM01240149_1054 | -
ATP:1,2-diacylglycerol 3-phosphotransferase | H(+) + a 1,2-diacylglycerol-3-phosphate + ADP ⇌ ATP + 1,2-diacyl-sn-glycerol | intracellular | 2.7.1.107 | NMBM01240149_0623 | -
1,2-diacyl-sn-glycerol 3-phosphate phosphohydrolase | 1,2-diacyl-sn-glycerol + phosphate ⇌ a 1,2-diacylglycerol-3-phosphate + H2O | intracellular | 3.1.3.4, 3.1.3.81 | NMBM01240149_0623 | -

Genes: NMBM01240149_0882, NMBM01240149_0149, NMBM01240149_0859, NMBM01240149_0279, NMBM01240149_1054, NMBM01240149_0623